Path2Models BMID000000141442: Steroid degradation
Organism: Mycobacterium vanbaalenii (strain DSM 7251 / PYR-1)
13 reactions and 26 genes.
The model assigns no subsystems; reactions are grouped by the KEGG pathway of their KEGG reaction, so a group may be only a fragment of its pathway. Arrows are two-way because the pipeline did not curate directions.

reaction | equation | compartment | EC | gene rule | PMID
3,4-Dihydroxy-9,10-secoandrosta-1,3,5(10)-triene-9,17-dione:oxygen 4,5-oxidoreductase (decyclizing) | H(+) + 3-Hydroxy-5,9,17-trioxo-4,5:9,10-disecoandrosta-1(10),2-dien-4-oate ⇌ 3,4-dihydroxy-9,10-secoandrosta-1,3,5(10)-triene-9,17-dione + dioxygen | intracellular | 1.13.11.25 | Mvan_5306 or MetaCyc_GIWR_5355_MONOMER | -
3-hydroxy-9,10-secoandrosta-1,3,5(10)-triene-9,17-dione,FMNH2:oxygen oxidoreductase | H(+) + H2O + 3,4-dihydroxy-9,10-secoandrosta-1,3,5(10)-triene-9,17-dione + flavin mononucleotide ⇌ FMNH2 + dioxygen + 3-hydroxy-9,10-secoandrosta-1,3,5(10)-triene-9,17-dione | intracellular | 1.14.14.12 | Mvan_5305 or Mvan_5308 or MetaCyc_GIWR_5357_MONOMER | -
R09885 | 3-hydroxy-9,10-secoandrosta-1,3,5(10)-triene-9,17-dione ⇌ 9alpha-hydroxyandrosta-1,4-diene-3,17-dione | intracellular | - | - | -
androsta-1,4-diene-3,17-dione,NADH:oxygen oxidoreductase (9alpha-hydroxylating) | H2O + 9alpha-hydroxyandrosta-1,4-diene-3,17-dione + NAD(+) ⇌ H(+) + NADH(2-) + androsta-1,4-diene-3,17-dione + dioxygen | intracellular | 1.14.13.142 | Mvan_2869 or Mvan_2893 or Mvan_5225 or Mvan_5309 or MetaCyc_GIWR_5260_MONOMER | -
androstenedione:acceptor Delta1-oxidoreductase | androstenedione + an oxidized electron acceptor ⇌ AH2 + androsta-1,4-diene-3,17-dione | intracellular | 1.3.99.4 | Mvan_2865 or Mvan_5237 or MetaCyc_GIWR_2887_MONOMER or MetaCyc_GIWR_4278_MONOMER or MetaCyc_GIWR_5286_MONOMER or MetaCyc_GIWR_2884_MONOMER or MetaCyc_GIWR_5259_MONOMER | -
3-Oxo-5alpha-steroid:(acceptor) delta4-oxidoreductase | 5alpha-androstane-3,17-dione + an oxidized electron acceptor ⇌ androstenedione + AH2 | intracellular | 1.3.99.5 | Mvan_2890 | -
5-androstene-3,17-dione delta5-delta4-isomerase | androstenedione ⇌ 5-androstene-3,17-dione | intracellular | 5.3.3.1 | Mvan_4664 | -
dehydroepiandrosterone:NAD+ oxidoreductase | H(+) + NADH(2-) + 5-androstene-3,17-dione ⇌ dehydroepiandrosterone + NAD(+) | intracellular | 1.1.1.145, 1.1.1.51 | MetaCyc_GIWR_4675_MONOMER | -
cholest-4-en-3-one,NADH:oxygen oxidoreductase (26-hydroxylating) | H2O + 3-oxocholest-4-en-26-ol + NAD(+) ⇌ H(+) + NADH(2-) + dioxygen + cholest-4-en-3-one | intracellular | 1.14.13.141 | Mvan_3012 or Mvan_5258 or Mvan_5217 | -
Cholesterol:oxygen oxidoreductase | cholesterol + dioxygen ⇌ hydrogen peroxide + cholest-4-en-3-one | intracellular | 1.1.3.6 | Mvan_1514 | -
cholesterol:NAD+ 3-oxidoreductase | H(+) + NADH(2-) + cholest-4-en-3-one ⇌ cholesterol + NAD(+) | intracellular | 1.1.1.145, 5.3.3.1 | Mvan_4635 | -
Testosterone:NADP+ 17-oxidoreductase | H(+) + androstenedione + NADPH ⇌ testosterone + NADP(+) | intracellular | 1.1.1.239, 1.1.1.51, 1.1.1.62, 1.1.1.63, 1.1.1.64 | MetaCyc_GIWR_4675_MONOMER | -
4,5:9,10-diseco-3-hydroxy-5,9,17-trioxoandrosta-1(10),2-diene-4-oate hydrolase ( (2Z,4Z)-2-hydroxyhexa-2,4-dienoate-forming) | H2O + 3-Hydroxy-5,9,17-trioxo-4,5:9,10-disecoandrosta-1(10),2-dien-4-oate ⇌ H(+) + 2-Hydroxy-cis-hex-2,4-dienoate + 9,17-dioxo-1,2,3,4,10,19-hexanorandrostan-5-oate | intracellular | 3.7.1.17 | Mvan_5307 | -

Genes: Mvan_1514, Mvan_3012, Mvan_5258, Mvan_5217, Mvan_5305, Mvan_5308, MetaCyc_GIWR_5357_MONOMER, Mvan_5306, MetaCyc_GIWR_5355_MONOMER, Mvan_5307, Mvan_4635, Mvan_2865, Mvan_5237, MetaCyc_GIWR_2887_MONOMER, MetaCyc_GIWR_4278_MONOMER, MetaCyc_GIWR_5286_MONOMER, MetaCyc_GIWR_2884_MONOMER, MetaCyc_GIWR_5259_MONOMER, Mvan_2869, Mvan_2893, Mvan_5225, Mvan_5309, MetaCyc_GIWR_5260_MONOMER, Mvan_2890, Mvan_4664, MetaCyc_GIWR_4675_MONOMER